SRR9220028.asm1 (Gibbons-Lab/2021_microbiome_course_data): Histidine metabolism
Organism: an organism or community that the file does not name
9 reactions and 3 genes.
The model file names no subsystems; reactions are grouped by the subsystem or pathway that their identifiers have in BiGG, VMH, KEGG or MetaCyc, so a group may be only a fragment of its pathway.

1. Phosphoribosylpyrophosphate synthetase, EC 2.7.6.1
   ATP + Alpha-D-Ribose 5-phosphate ⇌ AMP + H+ + 5-Phospho-alpha-D-ribose 1-diphosphate  (cytosol)
   Genes: k141_21_98 or k141_40_75

2. ATP phosphoribosyltransferase, EC 2.4.2.17
   ATP + 5-Phospho-alpha-D-ribose 1-diphosphate → Diphosphate + 1-(5-Phosphoribosyl)-ATP  (cytosol)

3. Phosphoribosyl-ATP pyrophosphatase, EC 3.6.1.31
   H2O + 1-(5-Phosphoribosyl)-ATP → H+ + Diphosphate + 1-(5-Phosphoribosyl)-AMP  (cytosol)

4. Phosphoribosyl-AMP cyclohydrolase, EC 3.5.4.19
   H2O + 1-(5-Phosphoribosyl)-AMP → 1-(5-Phosphoribosyl)-5-[(5-phosphoribosylamino)methylideneamino]imidazole-4-carboxamide  (cytosol)

5. 1-(5-phosphoribosyl)-5-[(5-phosphoribosylamino)methylideneamino)imidazole-4-carboxamide isomerase, EC 5.3.1.16
   1-(5-Phosphoribosyl)-5-[(5-phosphoribosylamino)methylideneamino]imidazole-4-carboxamide ⇌ 5-[(5-phospho-1-deoxyribulos-1-ylamino)methylideneamino]-1-(5-phosphoribosyl)imidazole-4-carboxamide  (cytosol)

6. Imidazole-glycerol-3-phosphate synthase, EC 2.4.2.-, 4.1.3.-
   L-Glutamine + 5-[(5-phospho-1-deoxyribulos-1-ylamino)methylideneamino]-1-(5-phosphoribosyl)imidazole-4-carboxamide → 5-Amino-1-(5-Phospho-D-ribosyl)imidazole-4-carboxamide + D-erythro-1-(Imidazol-4-yl)glycerol 3-phosphate + L-Glutamate + H+  (cytosol)

7. Histidinol-phosphate transaminase, EC 2.6.1.9
   L-Glutamate + 3-(Imidazol-4-yl)-2-oxopropyl phosphate → 2-Oxoglutarate + L-Histidinol phosphate  (cytosol)
   Genes: k141_40_91

8. Histidinol-phosphatase, EC 3.1.3.15
   H2O + L-Histidinol phosphate → L-Histidinol + Phosphate  (cytosol)

9. Histidinol dehydrogenase, cytosol, EC 1.1.1.23
   H2O + L-Histidinol + 2 NAD+ → 3 H+ + L-Histidine + 2 NADH  (cytosol)

Genes: k141_40_91, k141_21_98, k141_40_75